Pyrimidine catabolism in Mycobacterium abscessus M159
Subsystem of AGORA2 Mycobacterium abscessus M159, a genome-scale metabolic model of Mycobacterium abscessus M159, version 2.01. It holds 7 reactions and 6 genes.
Reactions are grouped by the subsystem they have in other AGORA2 strains.

reaction | equation | compartment | EC | gene rule | PMID
CYTD: Cytidine Deaminase | Cytidine + Water + proton => Ammonium + Uridine | cytoplasm | 3.5.4.5 | UUI_RS0112380 | -
DCYTD: Deoxycytidine Deaminase | Deoxycytidine + Water + proton => Deoxyuridine + Ammonium | cytoplasm | 3.5.4.5 | UUI_RS0112380 | -
DHPM1: Dihydropyrimidinase (5, 6-Dihydrouracil) | 5,6-dihydrouracil + Water => N-carbamoyl-beta-alaninate + proton | cytoplasm | 3.5.2.2 | UUI_RS0108715 | -
DHPM2: Dihydropyrimidinase (Dihydrothymine) | 5,6-dihydrothymine + Water => 3-Ureidoisobutyrate + proton | cytoplasm | 3.5.2.2 | UUI_RS0108715 | -
DUTPDP: DUTP Diphosphatase | dUTP + Water => dUMP + proton + Diphosphate | cytoplasm | 3.6.1.-, 3.6.1.23, 3.6.1.9 | UUI_RS0120500 | -
TMDPP: Thymidine Phosphorylase | hydrogenphosphate + Thymidine <=> 2-Deoxy-D-ribose 1-phosphate + Thymine | cytoplasm | 2.4.2.2, 2.4.2.4 | UUI_RS0112385 | -
UP4GH: P1,P4-Bis(5-nucleosyl)-tetraphosphate nucleotidohydrolase | Water + P1,P4-Bis(5-uridyl) tetraphosphate; UppppU <=> 2 proton + UMP + UTP | cytoplasm | 3.6.1.17 | UUI_RS0101515 or UUI_RS0107965 | -